lane122s000607_bin.2.p (franciscozorrilla/soil_auxo): Pentose and glucuronate interconversions
Organism: an organism or community that the file does not name
3 reactions and 2 genes.
The model file names no subsystems; reactions are grouped by the subsystem or pathway that their identifiers have in BiGG, VMH, KEGG or MetaCyc, so a group may be only a fragment of its pathway.

reaction | equation | compartment | EC | gene rule | PMID
Rbtt2: Ribitol transport in via proton symporter | H+ [extracellular space] + Ribitol [extracellular space] → H+ [cytosol] + Ribitol [cytosol] | several | - | - | -
RBTDG: Ribitol dehydrogenase | Nicotinamide adenine dinucleotide + Ribitol ⇌ H+ + Nicotinamide adenine dinucleotide - reduced + D-Ribulose | cytosol | 1.1.1.56 | NODE_120_length_3089_cov_1_336985_1 | -
RBK_Dr: D-ribulokinase (D-ribulose) | ATP + D-Ribulose → ADP + H+ + D-Ribulose 5-phosphate | cytosol | 2.7.1.16, 2.7.1.47 | NODE_435_length_1761_cov_1_727435_2 | -

Genes: NODE_435_length_1761_cov_1_727435_2, NODE_120_length_3089_cov_1_336985_1